benzoyl-CoA biosynthesis in an organism or community that the file does not name
Subsystem of output (mishakula-group/BioEMMA_article), a genome-scale metabolic model of an organism or community that the file does not name. It holds 60 reactions and 10 genes.

- CoA + 3-Oxoadipyl-CoA => Acetyl-CoA + Succinyl-CoA in the cytosol. Succinyl-CoA:acetyl-CoA C-acyltransferase (EC 2.3.1.16), encoded by GJPNBCKF_00898 or GJPNBCKF_00947 or GJPNBCKF_01068 or GJPNBCKF_03123 or GJPNBCKF_03967. KEGG R00829; MetaNetX MNXR94967.
- Acetyl-CoA + Propionyl-CoA <=> CoA + 2-Methylacetoacetyl-CoA in the cytosol. acetyl-CoA:propanoyl-CoA 2-C-acetyltransferase (EC 2.3.1.16), encoded by GJPNBCKF_00898 or GJPNBCKF_00947 or GJPNBCKF_01068 or GJPNBCKF_03123 or GJPNBCKF_03967. KEGG R00927; MetaNetX MNXR95195.
- Acetyl-CoA + Butyryl-CoA <=> CoA + 3-Oxohexanoyl-CoA in the cytosol. butanoyl-CoA:acetyl-CoA C-butanoyltransferase (EC 2.3.1.16, 2.3.1.9), encoded by GJPNBCKF_00898 or GJPNBCKF_00947 or GJPNBCKF_01068 or GJPNBCKF_03123 or GJPNBCKF_03967. KEGG R01177; MetaNetX MNXR95196.
- NAD + (S)-Hydroxyhexanoyl-CoA <=> H+ + NADH + 3-Oxohexanoyl-CoA in the cytosol. (S)-Hydroxyhexanoyl-CoA:NAD+ oxidoreductase (EC 1.1.1.35), encoded by (GJPNBCKF_01067 or GJPNBCKF_03124) and GJPNBCKF_03969. KEGG R04748; MetaNetX MNXR100543.
- Acetyl-CoA + Octanoyl-CoA <=> CoA + 3-Oxodecanoyl-CoA in the cytosol. Octanoyl-CoA:acetyl-CoA C-acyltransferase (EC 2.3.1.16), encoded by GJPNBCKF_00898 or GJPNBCKF_00947 or GJPNBCKF_01068 or GJPNBCKF_03123 or GJPNBCKF_03967. KEGG R03778; MetaNetX MNXR95198.
- NAD + (S)-Hydroxydecanoyl-CoA <=> H+ + NADH + 3-Oxodecanoyl-CoA in the cytosol. (S)-Hydroxydecanoyl-CoA:NAD+ oxidoreductase (EC 1.1.1.35), encoded by (GJPNBCKF_01067 or GJPNBCKF_03124) and GJPNBCKF_03969. KEGG R04743; MetaNetX MNXR100545.
- Acetyl-CoA + Myristoyl-CoA <=> CoA + 3-Oxopalmitoyl-CoA in the cytosol. myristoyl-CoA:acetylCoA C-myristoyltransferase (EC 2.3.1.16), encoded by GJPNBCKF_00898 or GJPNBCKF_00947 or GJPNBCKF_01068 or GJPNBCKF_03123 or GJPNBCKF_03967. KEGG R03991; MetaNetX MNXR95203.
- NAD + (S)-3-Hydroxyhexadecanoyl-CoA <=> H+ + NADH + 3-Oxopalmitoyl-CoA in the cytosol. (S)-3-Hydroxyhexadecanoyl-CoA:NAD+ oxidoreductase (EC 1.1.1.35), encoded by (GJPNBCKF_01067 or GJPNBCKF_03124) and GJPNBCKF_03969. KEGG R04737; MetaNetX MNXR100548.
- Acetyl-CoA + Decanoyl-CoA <=> CoA + 3-Oxododecanoyl-CoA in the cytosol. Decanoyl-CoA:acetyl-CoA C-acyltransferase (EC 2.3.1.16), encoded by GJPNBCKF_00898 or GJPNBCKF_00947 or GJPNBCKF_01068 or GJPNBCKF_03123 or GJPNBCKF_03967. KEGG R04742; MetaNetX MNXR95200.
- NAD + (S)-3-Hydroxydodecanoyl-CoA <=> H+ + NADH + 3-Oxododecanoyl-CoA in the cytosol. (S)-3-Hydroxydodecanoyl-CoA:NAD+ oxidoreductase (EC 1.1.1.35), encoded by (GJPNBCKF_01067 or GJPNBCKF_03124) and GJPNBCKF_03969. KEGG R04741; MetaNetX MNXR100546.
- Acetyl-CoA + Hexanoyl-CoA <=> CoA + 3-Oxooctanoyl-CoA in the cytosol. Hexanoyl-CoA:acetyl-CoA C-acyltransferase (EC 2.3.1.16), encoded by GJPNBCKF_00898 or GJPNBCKF_00947 or GJPNBCKF_01068 or GJPNBCKF_03123 or GJPNBCKF_03967. KEGG R04747; MetaNetX MNXR109092.
- NAD + (S)-Hydroxyoctanoyl-CoA <=> H+ + NADH + 3-Oxooctanoyl-CoA in the cytosol. (S)-Hydroxyoctanoyl-CoA:NAD+ oxidoreductase (EC 1.1.1.35), encoded by (GJPNBCKF_01067 or GJPNBCKF_03124) and GJPNBCKF_03969. KEGG R04745; MetaNetX MNXR100544.
- CoA + Benzoyl acetyl-CoA <=> H+ + Acetyl-CoA + Benzoyl-CoA in the cytosol. rxn03796 (EC 2.3.1.16), encoded by GJPNBCKF_00898 or GJPNBCKF_00947 or GJPNBCKF_01068 or GJPNBCKF_03123 or GJPNBCKF_03967. KEGG R05506; MetaNetX MNXR109642.
- Acetyl-CoA + Acyl-CoA <=> CoA + 3-Oxoacyl-CoA in the cytosol. Acyl-CoA:acetyl-CoA C-acyltransferase (EC 2.3.1.16), encoded by GJPNBCKF_00898 or GJPNBCKF_00947 or GJPNBCKF_01068 or GJPNBCKF_03123 or GJPNBCKF_03967. KEGG R00391; MetaNetX MNXR100928.
- NAD + (S)-3-Hydroxyacyl-CoA <=> H+ + NADH + 3-Oxoacyl-CoA in the cytosol. (3S)-3-Hydroxyacyl-CoA:NAD+ oxidoreductase (EC 1.1.1.35), encoded by (GJPNBCKF_01067 or GJPNBCKF_03124) and GJPNBCKF_03969. KEGG R01778; MetaNetX MNXR100551.
- Acetyl-CoA + Lauroyl-CoA <=> CoA + 3-Oxotetradecanoyl-CoA in the cytosol. Lauroyl-CoA:acetyl-CoA C-acyltransferase (EC 2.3.1.16), encoded by GJPNBCKF_00898 or GJPNBCKF_00947 or GJPNBCKF_01068 or GJPNBCKF_03123 or GJPNBCKF_03967. KEGG R03858; MetaNetX MNXR95201.
- H+ + NADH + 3-Oxotetradecanoyl-CoA => NAD + (S)-3-Hydroxytetradecanoyl-CoA in the cytosol. (S)-3-Hydroxytetradecanoyl-CoA:NAD+ oxidoreductase (EC 1.1.1.35), encoded by (GJPNBCKF_01067 or GJPNBCKF_03124) and GJPNBCKF_03969. KEGG R04739; MetaNetX MNXR100547.
- (S)-3-Hydroxytetradecanoyl-CoA <=> H2O + (2E)-Tetradecenoyl-CoA in the cytosol. (S)-3-Hydroxytetradecanoyl-CoA hydro-lyase (EC 4.2.1.17), encoded by (GJPNBCKF_01067 or GJPNBCKF_03124) and (GJPNBCKF_03970 or GJPNBCKF_03971). KEGG R04740; MetaNetX MNXR97891.
- Acetyl-CoA + OPC6-CoA <=> CoA + 3-Oxo-OPC8-CoA in the cytosol. rxn07681 (EC 2.3.1.16), encoded by GJPNBCKF_00898 or GJPNBCKF_00947 or GJPNBCKF_01068 or GJPNBCKF_03123 or GJPNBCKF_03967. KEGG R07891; MetaNetX MNXR111474.
- NAD + 3-Hydroxy-OPC8-CoA <=> H+ + NADH + 3-Oxo-OPC8-CoA in the cytosol. rxn07680 (EC 1.1.1.35), encoded by (GJPNBCKF_01067 or GJPNBCKF_03124) and GJPNBCKF_03969. KEGG R07890; MetaNetX MNXR111473.
- Acetyl-CoA + OPC4-CoA <=> CoA + 3-Oxo-OPC6-CoA in the cytosol. rxn07685 (EC 2.3.1.16), encoded by GJPNBCKF_00898 or GJPNBCKF_00947 or GJPNBCKF_01068 or GJPNBCKF_03123 or GJPNBCKF_03967. KEGG R07895; MetaNetX MNXR111478.
- NAD + 3-Hydroxy-OPC6-CoA <=> H+ + NADH + 3-Oxo-OPC6-CoA in the cytosol. rxn07684 (EC 1.1.1.35), encoded by (GJPNBCKF_01067 or GJPNBCKF_03124) and GJPNBCKF_03969. KEGG R07894; MetaNetX MNXR111477.
- Acetyl-CoA + (+)-7-Isojasmonic acid CoA <=> CoA + 3-Oxo-OPC4-CoA in the cytosol. rxn07689 (EC 2.3.1.16), encoded by GJPNBCKF_00898 or GJPNBCKF_00947 or GJPNBCKF_01068 or GJPNBCKF_03123 or GJPNBCKF_03967. KEGG R07899; MetaNetX MNXR111482.
- NAD + 3-Hydroxy-OPC4-CoA <=> H+ + NADH + 3-Oxo-OPC4-CoA in the cytosol. rxn07688 (EC 1.1.1.35), encoded by (GJPNBCKF_01067 or GJPNBCKF_03124) and GJPNBCKF_03969. KEGG R07898; MetaNetX MNXR111481.
- Acetyl-CoA + (4Z,7Z,10Z,13Z,16Z,19Z)-Docosahexaenoyl-CoA <=> CoA + (6Z,9Z,12Z,15Z,18Z,21Z)-3-Oxotetracosahexa-6,9,12,15,18,21-enoyl-CoA in the cytosol. rxn07727 (EC 2.3.1.16), encoded by GJPNBCKF_00898 or GJPNBCKF_00947 or GJPNBCKF_01068 or GJPNBCKF_03123 or GJPNBCKF_03967. KEGG R07937; MetaNetX MNXR111520.
- Acetyl-CoA + (4Z,7Z,10Z,13Z,16Z)-Docosapentaenoyl-CoA <=> CoA + (6Z,9Z,12Z,15Z,18Z)-3-Oxotetracosapenta-6,9,12,15,18-enoyl-CoA in the cytosol. rxn07743 (EC 2.3.1.16), encoded by GJPNBCKF_00898 or GJPNBCKF_00947 or GJPNBCKF_01068 or GJPNBCKF_03123 or GJPNBCKF_03967. KEGG R07953; MetaNetX MNXR111536.
- CoA + 7-Methyl-3-oxo-6-octenoyl-CoA <=> Acetyl-CoA + 5-Methylhex-4-enoyl-CoA in the cytosol. 7-methyl-3-oxo-6-octenoyl-CoA:acetyl-CoA C-acyltransferase (EC 2.3.1.16), encoded by GJPNBCKF_00898 or GJPNBCKF_00947 or GJPNBCKF_01068 or GJPNBCKF_03123 or GJPNBCKF_03967. KEGG R08091; MetaNetX MNXR111670.
- CoA + 5-Methyl-3-oxo-4-hexenoyl-CoA <=> H+ + Acetyl-CoA + Dimethylacryloyl-CoA in the cytosol. 3-methylcrotonyl-CoA:acetyl-CoA C-acyltransferase (EC 2.3.1.16), encoded by GJPNBCKF_00898 or GJPNBCKF_00947 or GJPNBCKF_01068 or GJPNBCKF_03123 or GJPNBCKF_03967. KEGG R08095; MetaNetX MNXR111674.
- 3-Hydroxyisovaleryl-CoA <=> H2O + H+ + Dimethylacryloyl-CoA in the cytosol. 3-Hydroxyisopentyl-CoA hydro-lyase (EC 4.2.1.17), encoded by (GJPNBCKF_01067 or GJPNBCKF_03124) and (GJPNBCKF_03970 or GJPNBCKF_03971). KEGG R04137; MetaNetX MNXR97882.
- NAD + (S)-3-Hydroxybutyryl-CoA <=> H+ + NADH + Acetoacetyl-CoA in the cytosol. (S)-3-Hydroxybutanoyl-CoA:NAD+ oxidoreductase (EC 1.1.1.35), encoded by (GJPNBCKF_01067 or GJPNBCKF_03124) and GJPNBCKF_03969. KEGG R01975; MetaNetX MNXR100541.
- 3-Hydroxypropanoyl-CoA <=> H2O + Acrylyl-CoA in the cytosol. 3-Hydroxypropionyl-CoA hydro-lyase (EC 4.2.1.17), encoded by (GJPNBCKF_01067 or GJPNBCKF_03124) and (GJPNBCKF_03970 or GJPNBCKF_03971). KEGG R03045; MetaNetX MNXR100691.
- (S)-3-Hydroxydodecanoyl-CoA <=> H2O + (2E)-Dodecenoyl-CoA in the cytosol. (S)-3-Hydroxydodecanoyl-CoA hydro-lyase (EC 4.2.1.17), encoded by (GJPNBCKF_01067 or GJPNBCKF_03124) and (GJPNBCKF_03970 or GJPNBCKF_03971). KEGG R04170; MetaNetX MNXR97890.
- 2-methyl-3-hydroxy-butyryl-CoA <=> H2O + Tiglyl-CoA in the cytosol. (2S,3S)-3-Hydroxy-2-methylbutanoyl-CoA hydro-liase (EC 4.2.1.17), encoded by (GJPNBCKF_01067 or GJPNBCKF_03124) and (GJPNBCKF_03970 or GJPNBCKF_03971). KEGG R04204; MetaNetX MNXR97894.
- H2O + H+ + Tiglyl-CoA <=> 3-Hydroxy-2-methyl-butyryl-CoA in the cytosol. Enoyl-CoA-hydratase-1 (EC 4.2.1.17), encoded by (GJPNBCKF_01067 or GJPNBCKF_03124) and (GJPNBCKF_03970 or GJPNBCKF_03971).
- H2O + Methacrylyl-CoA <=> (S)-3-Hydroxyisobutyryl-CoA in the cytosol. (S)-3-Hydroxyisobutyryl-CoA hydro-lyase (EC 4.2.1.17), encoded by (GJPNBCKF_01067 or GJPNBCKF_03124) and (GJPNBCKF_03970 or GJPNBCKF_03971). MetaNetX MNXR97885.
- (S)-3-Hydroxyhexadecanoyl-CoA <=> H2O + (2E)-Hexadecenoyl-CoA in the cytosol. (S)-3-Hydroxyhexadecanoyl-CoA hydro-lyase (EC 4.2.1.17), encoded by (GJPNBCKF_01067 or GJPNBCKF_03124) and (GJPNBCKF_03970 or GJPNBCKF_03971). KEGG R04738; MetaNetX MNXR97892.
- (S)-Hydroxydecanoyl-CoA <=> H2O + (2E)-Decenoyl-CoA in the cytosol. (S)-Hydroxydecanoyl-CoA hydro-lyase (EC 4.2.1.17), encoded by (GJPNBCKF_01067 or GJPNBCKF_03124) and (GJPNBCKF_03970 or GJPNBCKF_03971). KEGG R04744; MetaNetX MNXR97889.
- (S)-Hydroxyoctanoyl-CoA <=> H2O + (2E)-Octenoyl-CoA in the cytosol. (S)-Hydroxyoctanoyl-CoA hydro-lyase (EC 4.2.1.17), encoded by (GJPNBCKF_01067 or GJPNBCKF_03124) and (GJPNBCKF_03970 or GJPNBCKF_03971). KEGG R04746; MetaNetX MNXR97888.
- (S)-Hydroxyhexanoyl-CoA <=> H2O + (2E)-Hexenoyl-CoA in the cytosol. (S)-Hydroxyhexanoyl-CoA hydro-lyase (EC 4.2.1.17), encoded by (GJPNBCKF_01067 or GJPNBCKF_03124) and (GJPNBCKF_03970 or GJPNBCKF_03971). KEGG R04749; MetaNetX MNXR97886.
- NAD + 3alpha,7alpha,24-Trihydroxy-5beta-cholestanoyl-CoA <=> H+ + NADH + 3alpha,7alpha-Dihydroxy-5beta-24-oxocholestanoyl-CoA in the cytosol. 3alpha,7alpha,24-trihydroxy-5beta-cholestanoyl-CoA:NAD+ oxidoreductase (EC 1.1.1.35), encoded by (GJPNBCKF_01067 or GJPNBCKF_03124) and GJPNBCKF_03969. KEGG R04810; MetaNetX MNXR109134.
- CoA + 3alpha,7alpha-Dihydroxy-5beta-24-oxocholestanoyl-CoA => Propionyl-CoA + Chenodeoxyglycocholoyl-CoA in the cytosol. acetyl-CoA C-acyltransferase, putative / 3-ketoacyl-CoA thiolase, putative (EC 2.3.1.16), encoded by GJPNBCKF_00898 or GJPNBCKF_00947 or GJPNBCKF_01068 or GJPNBCKF_03123 or GJPNBCKF_03967.
- NAD + 3alpha,7alpha,12alpha,24-Tetrahydroxy-5beta-cholestanoyl-CoA <=> H+ + NADH + 3alpha,7alpha,12alpha-Trihydroxy-5beta-24-oxocholestanoyl-CoA in the cytosol. 3alpha,7alpha,12alpha,24-tetrahydroxy-5beta-cholestanoyl-CoA:NAD+ oxidoreductase (EC 1.1.1.35), encoded by (GJPNBCKF_01067 or GJPNBCKF_03124) and GJPNBCKF_03969. KEGG R04812; MetaNetX MNXR109136.
- NAD + (24R,25R)-3alpha,7alpha,12alpha,24-Tetrahydroxy-5beta-cholestan-26- oyl-CoA <=> H+ + NADH + 3alpha,7alpha,12alpha-Trihydroxy-5beta-24-oxocholestanoyl-CoA in the cytosol. 3alpha,7alpha,12alpha,24-tetrahydroxy-5beta-cholestanoyl-CoA:NAD+ oxidoreductase (EC 1.1.1.35), encoded by (GJPNBCKF_01067 or GJPNBCKF_03124) and GJPNBCKF_03969.
- NAD + (Hydroxymethylphenyl)succinyl-CoA <=> H+ + NADH + Benzoylsuccinyl-CoA in the cytosol. (3S)-3-Hydroxyacyl-CoA:NAD+ oxidoreductase (EC 1.1.1.35), encoded by (GJPNBCKF_01067 or GJPNBCKF_03124) and GJPNBCKF_03969. KEGG R05575; MetaNetX MNXR109693.
- H2O + cis-2-Methyl-5-isopropylhexa-2,5-dienoyl-CoA <=> 3-Hydroxy-2,6-dimethyl-5-methylene-heptanoyl-CoA in the cytosol. cis-2-Methyl-5-isopropylhexa-2,5-dienoyl-CoA hydro-lyase (EC 4.2.1.17), encoded by (GJPNBCKF_01067 or GJPNBCKF_03124) and (GJPNBCKF_03970 or GJPNBCKF_03971). KEGG R06411; MetaNetX MNXR110228.
- H2O + trans-2-Methyl-5-isopropylhexa-2,5-dienoyl-CoA <=> 3-Hydroxy-2,6-dimethyl-5-methylene-heptanoyl-CoA in the cytosol. trans-2-Methyl-5-isopropylhexa-2,5-dienoyl-CoA hydro-lyase (EC 4.2.1.17), encoded by (GJPNBCKF_01067 or GJPNBCKF_03124) and (GJPNBCKF_03970 or GJPNBCKF_03971). KEGG R06412; MetaNetX MNXR110229.
- H+ + NADH + 3-Oxoadipyl-CoA => NAD + (3S)-3-Hydroxyadipyl-CoA in the cytosol. (S)-3-hydroxyacyl-CoA:NAD+ oxidoreductase (EC 1.1.1.35), encoded by (GJPNBCKF_01067 or GJPNBCKF_03124) and GJPNBCKF_03969. KEGG R06941; MetaNetX MNXR100555.
- H2O + 5-Carboxy-2-pentenoyl-CoA <=> H+ + (3S)-3-Hydroxyadipyl-CoA in the cytosol. (3S)-3-hydroxyacyl-CoA hydro-lyase (EC 4.2.1.17), encoded by (GJPNBCKF_01067 or GJPNBCKF_03124) and (GJPNBCKF_03970 or GJPNBCKF_03971). MetaNetX MNXR110666.
- (S)-3-Hydroxyacyl-CoA <=> H2O + trans-2-Enoyl-CoA in the cytosol. (3S)-3-Hydroxyacyl-CoA hydro-lyase (EC 4.2.1.17), encoded by (GJPNBCKF_01067 or GJPNBCKF_03124) and (GJPNBCKF_03970 or GJPNBCKF_03971). KEGG R02685; MetaNetX MNXR107667.
- (R)-3-Hydroxyacyl-CoA <=> H2O + cis-2,3-Dehydroacyl-CoA in the cytosol. (3R)-3-Hydroxyacyl-CoA hydro-lyase (EC 4.2.1.17), encoded by (GJPNBCKF_01067 or GJPNBCKF_03124) and (GJPNBCKF_03970 or GJPNBCKF_03971). KEGG R03224; MetaNetX MNXR108030.
- 3-Hydroxy-OPC8-CoA <=> H2O + trans-2-Enoyl-OPC8-CoA in the cytosol. rxn07679 (EC 4.2.1.17), encoded by (GJPNBCKF_01067 or GJPNBCKF_03124) and (GJPNBCKF_03970 or GJPNBCKF_03971). KEGG R07889; MetaNetX MNXR111472.
- 3-Hydroxy-OPC6-CoA <=> H2O + trans-2-Enoyl-OPC6-CoA in the cytosol. rxn07683 (EC 4.2.1.17), encoded by (GJPNBCKF_01067 or GJPNBCKF_03124) and (GJPNBCKF_03970 or GJPNBCKF_03971). KEGG R07893; MetaNetX MNXR111476.
- 3-Hydroxy-OPC4-CoA <=> H2O + trans-2-Enoyl-OPC4-CoA in the cytosol. rxn07687 (EC 4.2.1.17), encoded by (GJPNBCKF_01067 or GJPNBCKF_03124) and (GJPNBCKF_03970 or GJPNBCKF_03971). KEGG R07897; MetaNetX MNXR111480.
- H2O + (2E)-5-Methylhexa-2,4-dienoyl-CoA <=> 3-Hydroxy-5-methylhex-4-enoyl-CoA in the cytosol. 3-hydroxy-5-methylhex-4-enoyl-CoA hydro-lyase (EC 4.2.1.17), encoded by (GJPNBCKF_01067 or GJPNBCKF_03124) and (GJPNBCKF_03970 or GJPNBCKF_03971). KEGG R08093; MetaNetX MNXR111672.
- NAD + 3-Hydroxy-5-methylhex-4-enoyl-CoA <=> H+ + NADH + 5-Methyl-3-oxo-4-hexenoyl-CoA in the cytosol. 3-hydroxy-5-methylhex-4-enoyl-CoA:NAD+ oxidoreductase (EC 1.1.1.35), encoded by (GJPNBCKF_01067 or GJPNBCKF_03124) and GJPNBCKF_03969. KEGG R08094; MetaNetX MNXR111673.
- (S)-3-Hydroxyoctadecanoyl-CoA <=> H2O + (2E)-Octadecenoyl-CoA in the cytosol. 3-hydroxyacyl-CoA dehydratase (3-hydroxyoctadecanoyl-CoA) (EC 4.2.1.17), encoded by (GJPNBCKF_01067 or GJPNBCKF_03124) and (GJPNBCKF_03970 or GJPNBCKF_03971).
- NAD + (S)-3-Hydroxyoctadecanoyl-CoA => H+ + NADH + 3-Oxostearoyl-CoA in the cytosol. 3-hydroxyacyl-CoA dehydrogenase (3-oxooctadecanoyl-CoA) (EC 1.1.1.35), encoded by (GJPNBCKF_01067 or GJPNBCKF_03124) and GJPNBCKF_03969.
- CoA + 3-Oxostearoyl-CoA => H+ + Acetyl-CoA + Palmitoyl-CoA in the cytosol. 3-ketoacyl-CoA thiolase (EC 2.3.1.16), encoded by GJPNBCKF_00898 or GJPNBCKF_00947 or GJPNBCKF_01068 or GJPNBCKF_03123 or GJPNBCKF_03967.
- H2O + H+ + Methacrylyl-CoA <=> 3-Hydroxyisobutyryl-CoA in the cytosol. Enoyl-CoA hydratase (EC 4.2.1.17), encoded by (GJPNBCKF_01067 or GJPNBCKF_03124) and (GJPNBCKF_03970 or GJPNBCKF_03971).
- NAD + (2R)-3-hydroxy-2-methylpropanoate <=> H+ + NADH + (2S)-2-methyl-3-oxopropanoate in the cytosol. 3-Hydroxy-2-methylpropanoate:NAD+ oxidoreductase (EC 1.1.1.35), encoded by (GJPNBCKF_01067 or GJPNBCKF_03124) and GJPNBCKF_03969.